Model Exported from COBRA Toolbox (emilpaulitz/PCM): Nitrogen metabolism
Organism: an organism or community that the file does not name
16 reactions and 8 genes.

reaction | equation | compartment | EC | gene rule | PMID
L-glutamate:ferredoxin oxidoreductase (transaminating) | alpha-Ketoglutarate, 2-Oxoglutarate + Glutamine + 2 H+, proton + 2 Reduced ferredoxin + 0.30047 prot_G00603 → 2 Glutamate + 2 Oxidized ferredoxin | chloroplast | 1.4.7.1 | ATN13_2G40270 | -
L-glutamate:NAD+ oxidoreductase (deaminating) | H2O, water + Glutamate + Nicotinamide adenine dinucleotide + 0.414779 prot_Q9LV03 → Nicotinamide adenine dinucleotide - reduced + alpha-Ketoglutarate, 2-Oxoglutarate + H+, proton + Ammonia | chloroplast | 1.4.1.14, 1.4.1.2, 1.4.1.3 | At5g53460 | -
L-glutamate:ferredoxin oxidoreductase (transaminating) | alpha-Ketoglutarate, 2-Oxoglutarate + Glutamine + 2 H+, proton + 2 Reduced ferredoxin + 0.298901 prot_G01294 → 2 Glutamate + 2 Oxidized ferredoxin | chloroplast | 1.4.7.1 | ATN13_5G13020 | -
L-glutamate:NADP+ oxidoreductase (deaminating) | H2O, water + Nicotinamide adenine dinucleotide phosphate + Glutamate + 0.447201 prot_standard → Nicotinamide adenine dinucleotide phosphate - reduced + alpha-Ketoglutarate, 2-Oxoglutarate + H+, proton + Ammonia | chloroplast | 1.4.1.13, 1.4.1.3, 1.4.1.4 | - | -
L-glutamate:ferredoxin oxidoreductase (transaminating) | alpha-Ketoglutarate, 2-Oxoglutarate + Glutamine + 2 H+, proton + 2 Reduced ferredoxin + 0.409501 prot_G01546 → 2 Glutamate + 2 Oxidized ferredoxin | chloroplast | 1.4.7.1 | ATN13_5G52560 | -
L-glutamate:NAD+ oxidoreductase (transaminating) | Nicotinamide adenine dinucleotide - reduced + alpha-Ketoglutarate, 2-Oxoglutarate + Glutamine + H+, proton + 0.801452 prot_G01546 → 2 Glutamate + Nicotinamide adenine dinucleotide | chloroplast | 1.4.1.14 | ATN13_5G52560 | -
L-glutamate:NADP+ oxidoreductase (transaminating) | Nicotinamide adenine dinucleotide phosphate - reduced + alpha-Ketoglutarate, 2-Oxoglutarate + Glutamine + H+, proton + 1.33894 prot_G01546 → Nicotinamide adenine dinucleotide phosphate + 2 Glutamate | chloroplast | 1.4.1.13 | ATN13_5G52560 | -
L-glutamate:NAD+ oxidoreductase (deaminating) (reversible) | Nicotinamide adenine dinucleotide - reduced + alpha-Ketoglutarate, 2-Oxoglutarate + H+, proton + Ammonia + 0.168154 prot_Q9LV03 → H2O, water + Glutamate + Nicotinamide adenine dinucleotide | chloroplast | 1.4.1.14, 1.4.1.2, 1.4.1.3 | At5g53460 | -
carbon-dioxide:ammonia ligase (ADP-forming,carbamate-phosphorylating) | H2O, water + 2 Adenosine 5-triphosphate + CO2, carbon dioxide + Ammonia + 6.30003 prot_Q42601 → 2 Adenosine 5-diphosphate + Orthophosphate + 3 H+, proton + Carbamoyl phosphate | chloroplast | 6.3.4.16 | At1g29900 | -
ATP:carbamate phosphotransferase (reversible) | Adenosine 5-diphosphate + H+, proton + Carbamoyl phosphate + 3.20594 prot_G00275 → Adenosine 5-triphosphate + Carbamate | chloroplast | 6.3.5.5 | ATN13_1G36750 | -
ATP:carbamate phosphotransferase | Adenosine 5-triphosphate + Carbamate + 3.20594 prot_G00275 → Adenosine 5-diphosphate + H+, proton + Carbamoyl phosphate | chloroplast | 6.3.5.5 | ATN13_1G36750 | -
ATP:carbamate phosphotransferase (reversible) | Adenosine 5-diphosphate + H+, proton + Carbamoyl phosphate + 1.25706 prot_G00753 → Adenosine 5-triphosphate + Carbamate | chloroplast | 6.3.5.5 | ATN13_3G36840 | -
ATP:carbamate phosphotransferase | Adenosine 5-triphosphate + Carbamate + 1.25706 prot_G00753 → Adenosine 5-diphosphate + H+, proton + Carbamoyl phosphate | chloroplast | 6.3.5.5 | ATN13_3G36840 | -
L-glutamate:NADP+ oxidoreductase (deaminating) (reversible) | Nicotinamide adenine dinucleotide phosphate - reduced + alpha-Ketoglutarate, 2-Oxoglutarate + H+, proton + Ammonia + 0.447201 prot_standard → H2O, water + Nicotinamide adenine dinucleotide phosphate + Glutamate | chloroplast | 1.4.1.13, 1.4.1.3, 1.4.1.4 | - | -
carbonate hydro-lyase (carbon-dioxide-forming) (reversible) | H2O, water + CO2, carbon dioxide + 2.70616 prot_G00889 → H+, proton + Bicarbonate | chloroplast | 4.2.1.1 | ATN13_3G10570 | -
carbonate hydro-lyase (carbon-dioxide-forming) | H+, proton + Bicarbonate + 27.0616 prot_G00889 → H2O, water + CO2, carbon dioxide | chloroplast | 4.2.1.1 | ATN13_3G10570 | -

Genes: ATN13_2G40270, ATN13_5G13020, ATN13_5G52560, At1g29900, At5g53460, ATN13_1G36750, ATN13_3G36840, ATN13_3G10570